One subsystem of genericHuman (SysBioChalmers/LiverCellMetabolismSimulation), a genome-scale metabolic model of Homo sapiens: 95 reactions and 127 genes.

reaction | equation | compartment | EC | gene rule | PMID
HMR_0738 | palmitoyl-CoA + serine => 3-dehydrosphinganine + CO2 + CoA | cytosol | 2.3.1.50 | SPTLC1 or SPTLC2 or SPTLC3 | -
HMR_0741 | 3-dehydrosphinganine + H+ + NADPH => NADP+ + sphinganine | cytosol | 1.1.1.102 | KDSR | -
HMR_0744 | ATP + sphinganine => ADP + sphinganine-1-phosphate | cytosol | 2.7.1.91 | SPHK2 or DBP or SPHK1 | -
HMR_0746 | H2O + sphinganine-1-phosphate => Pi + sphinganine | cytosol | 3.1.3.4 | PLPP1 or LPIN2 or LPIN1 or LPIN3 or PLPP2 or PLPP3 | -
Sphingosine N-Acyltransferase | acyl-CoA-LD-SM pool + sphinganine => CoA + dihydroceramide pool | cytosol | 2.3.1.24 | CERS4 or CERS5 or CERS2 or CERS3 or CERS6 or CERS1 | -
HMR_0715 | dihydroceramide pool + H+ + NADPH + O2 => H2O + NADP+ + phytoceramide pool | cytosol | 1.14.-.- | DEGS2 | -
HMR_0716 | H2O + phytoceramide pool => fatty acid-LD-SM pool + phytosphingosine | cytosol | 3.5.1.23 | ENSG00000072444 or ACER3 or ASAH1 or ACER1 or ACER2 or ASAH2 | -
Ceramidase | dihydroceramide pool + H2O <=> fatty acid-LD-SM pool + sphinganine | cytosol | 3.5.1.23 | ENSG00000072444 or ACER3 or ASAH1 or ACER1 or ACER2 or ASAH2 | -
HMR_8218 | acyl-CoA-LD-TG2 pool + sphinganine => CoA + dihydroceramide pool | cytosol | - | - | -
HMR_0754 | dihydroceramide pool + H+ + NADPH + O2 => ceramide pool + 2 H2O + NADP+ | cytosol | 1.14.-.- | DEGS1 or DEGS2 | -
HMR_0736 | ceramide pool + PC-LD pool => 1,2-diacylglycerol-LD-TAG pool + SM pool | cytosol | 2.7.8.27 | SGMS2 or SGMS1 | -
Sphingomyelin Phosphodiesterase | H2O + SM pool => ceramide pool + phosphocholine | cytosol | 3.1.4.12 | SMPD3 or SMPD2 or SMPD4 or SMPD1 or ENPP7 | -
Sphingosine N-Acyltransferase | ceramide pool + CoA => acyl-CoA-LD-SM pool + sphingosine | cytosol | 2.3.1.24 | CERS4 or CERS5 or CERS2 or CERS3 or CERS6 or CERS1 | -
HMR_0773 | ATP + sphingosine => ADP + sphingosine-1-phosphate | cytosol | 2.7.1.91 | SPHK2 or DBP or SPHK1 | -
HMR_0775 | H2O + sphingosine-1-phosphate => Pi + sphingosine | cytosol | 3.1.3.4 | PLPP1 or LPIN2 or LPIN1 or LPIN3 or PLPP2 or PLPP3 | -
HMR_0779 | sphingosine-1-phosphate => ethanolamine-phosphate + hexadecenal | cytosol | 4.1.2.27 | SGPL1 | -
HMR_0748 | ethanolamine-phosphate + hexadecanal => sphinganine-1-phosphate | cytosol | 4.1.2.27 | SGPL1 | -
HMR_0781 | H+ + hexadecenal + NADPH => hexadecanal + NADP+ | cytosol | 1.3.1.27 | - | -
HMR_0760 | ATP + ceramide pool => ADP + ceramide-1P pool | cytosol | 2.7.1.138 | CERK | -
Phosphatidate Phosphatase | ceramide-1P pool + H2O => ceramide pool + Pi | cytosol | 3.1.3.4 | PLPP1 or LPIN2 or PLPPR2 or PLPPR4 or PLPPR3 or LPIN3 or LPIN1 or PLPP2 or PLPP5 or PLPP3 or PLPP4 | -
Ceramide Glucosyltransferase | ceramide pool + UDP-glucose => glucosylceramide pool + UDP | cytosol | 2.4.1.80 | UGCG | -
HMR_0762 | glucosylceramide pool + H2O => ceramide pool + glucose | cytosol | 3.2.1.45 | GBA2 or GBA1 or GBA3 | -
HMR_8245 | H2O + SM pool => fatty acid-LD-TG1 pool + sphingosylphosphorylcholine | cytosol | - | - | -
HMR_8246 | H2O + sphingosylphosphorylcholine => phosphocholine + sphingosine | cytosol | 3.1.4.12 | SMPD3 or SMPD2 or SMPD4 or SMPD1 or ENPP7 | -
HMR_8219 | dihydroceramide pool + NADP+ => ceramide pool + H+ + NADPH | cytosol | - | DEGS1 | -
HMR_8220 | dihydroceramide pool + FAD => ceramide pool + FADH2 | cytosol | - | DEGS1 | -
Ceramide Cholinephosphotransferase | CDP-choline + ceramide pool + H+ <=> CMP + SM pool | endoplasmic reticulum | 2.7.8.3 | - | -
HMR_0766 | galactose + glucosylceramide pool => H2O + LacCer pool | compartment s | 3.2.1.23 | LCT or GLB1L or GLB1 | -
Phosphatidate Phosphatase | H2O + sphingosine-1-phosphate => Pi + sphingosine | compartment s | 3.1.3.4 | PLPP1 | -
HMR_8147 | glucosylceramide pool + UDP-galactose => LacCer pool + UDP | Golgi apparatus | 2.4.1.- | B3GNT3 | -
HMR_8148 | LacCer pool + UDP-galactose => globotriaosylceramide + UDP | Golgi apparatus | 2.4.1.228 | A4GALT | -
HMR_8149 | globotriaosylceramide + UDP-N-acetyl-D-galactosamine => globoside + UDP | Golgi apparatus | 2.4.1.79 | B3GALNT1 | -
HMR_8150 | globoside + UDP-galactose => galactosylgloboside + H+ + UDP | Golgi apparatus | 2.4.1.- | B3GALT5 | -
HMR_8151 | galactosylgloboside + UDP-N-acetylglucosamine => glcnac-gal-globoside + H+ + UDP | Golgi apparatus | 2.4.1.- | B3GNT3 | -
HMR_8152 | glcnac-gal-globoside + UDP-galactose => gal-glcnac-gal-globoside + UDP | Golgi apparatus | 2.4.1.- | B3GNT3 | -
HMR_8155 | CMP-N-acetylneuraminate + galactosylgloboside => CMP + sialyl-galactosylgloboside | Golgi apparatus | 2.4.99.4 | ST3GAL1 or ST3GAL4 or ST3GAL2 | -
HMR_8156 | CMP-N-acetylneuraminate + sialyl-galactosylgloboside => CMP + sialyl(1,3)-sialyl(2,6)-galactosylgloboside | Golgi apparatus | 2.4.99.- | ST6GALNAC2 | -
HMR_8159 | CMP-N-acetylneuraminate + sialyl-galactosylgloboside => CMP + sialyl(2,3)-sialyl(2,6)-galactosylgloboside | Golgi apparatus | 2.4.99.- | ST6GALNAC2 | -
HMR_8162 | CMP-N-acetylneuraminate + sialyl-galactosylgloboside => CMP + disialylgalactosylgloboside | Golgi apparatus | 2.4.99.8 | ST8SIA1 | -
HMR_8221 | galactosylgloboside + GDP-L-fucose => fucosyl-galactosylgloboside + GDP | Golgi apparatus | 2.4.1.69 | FUT1 or FUT2 | -
HMR_8194 | globoside + N-acetylgalactosamine => beta-GalNAc-globoside + H2O | Golgi apparatus | 2.4.1.- | B3GNT3 | -
HMR_8198 | globoside + UDP-N-acetyl-D-galactosamine => alpha-GalNAc-globoside + UDP | Golgi apparatus | 2.4.1.88 | GBGT1 | -
HMR_8249 | globotriaosylceramide + UDP-galactose => galthcrm heparan sulfate + UDP | Golgi apparatus | 2.4.1.- | B3GNT3 | -
HMR_8250 | galthcrm heparan sulfate + UDP-galactose => galgalthcrm heparan sulfate + UDP | Golgi apparatus | 2.4.1.- | B3GNT3 | -
HMR_8251 | galgalthcrm heparan sulfate + UDP-galactose => galgalgalthcrm heparan sulfate + UDP | Golgi apparatus | 2.4.1.- | B3GNT3 | -
HMR_8165 | LacCer pool + UDP-N-acetyl-D-galactosamine => GA2 + UDP | Golgi apparatus | 2.4.1.92 | B4GALNT1 | -
HMR_8166 | GA2 + UDP-galactose => GA1 + UDP | Golgi apparatus | 2.4.1.62 | ENSG00000206285 or B3GALT4 | -
HMR_8167 | CMP-N-acetylneuraminate + GA1 => CMP + GM1b | Golgi apparatus | 2.4.99.4 | ST3GAL1 or ST3GAL4 or ST3GAL2 | -
HMR_8168 | CMP-N-acetylneuraminate + GM1b => CMP + GD1alpha | Golgi apparatus | 2.4.99.-, 2.4.99.7 | ST6GALNAC5 or ST6GALNAC4 or ST6GALNAC6 or ST6GALNAC3 | -
HMR_8169 | CMP-N-acetylneuraminate + GD1alpha => CMP + GT1aalpha | Golgi apparatus | 2.4.99.- | ST6GALNAC2 | -
HMR_8170 | CMP-N-acetylneuraminate + GT1aalpha => CMP + GQ1balpha | Golgi apparatus | 2.4.99.- | ST6GALNAC2 | -
HMR_8171 | CMP-N-acetylneuraminate + GM1b => CMP + GD1c | Golgi apparatus | 2.4.99.- | ST8SIA5 | -
HMR_8172 | CMP-N-acetylneuraminate + GA2 => CMP + GM2alpha | Golgi apparatus | 2.4.99.- | ST6GALNAC2 | -
HMR_8173 | GM2alpha + UDP-galactose => GM1alpha + UDP | Golgi apparatus | 2.4.1.- | B3GNT3 | -
HMR_8174 | CMP-N-acetylneuraminate + GM1alpha => CMP + GD1beta | Golgi apparatus | 2.4.99.- | ST6GALNAC2 | -
HMR_8184 | CMP-N-acetylneuraminate + LacCer pool => CMP + GM3 | Golgi apparatus | 2.4.99.9 | ST3GAL5 | -
HMR_8179 | CMP-N-acetylneuraminate + GM3 => CMP + GD3 | Golgi apparatus | - | ST8SIA1 | -
HMR_8180 | CMP-N-acetylneuraminate + GD3 => CMP + GT3 | Golgi apparatus | 2.4.99.- | ST8SIA5 | -
HMR_8192 | GT3 + UDP-N-acetyl-D-galactosamine => GT2 + UDP | Golgi apparatus | 2.4.1.92 | B4GALNT1 | -
HMR_8187 | GT2 + UDP-galactose => GT1c + UDP | Golgi apparatus | 2.4.1.62 | ENSG00000206285 or B3GALT4 | -
HMR_8176 | CMP-N-acetylneuraminate + GT1c => CMP + GQ1c | Golgi apparatus | 2.4.99.- | ST6GALNAC2 | -
HMR_8177 | CMP-N-acetylneuraminate + GQ1c => CMP + GP1c | Golgi apparatus | 2.4.99.- | ST6GALNAC2 | -
HMR_8183 | CMP-N-acetylneuraminate + GQ1c => CMP + GP1calpha | Golgi apparatus | 2.4.99.- | ST8SIA5 | -
HMR_8228 | acetyl-CoA + GT3 => 9-O-acetylated-GT3 + CoA | Golgi apparatus | - | SLC33A1 | -
HMR_8191 | GD3 + UDP-N-acetyl-D-galactosamine => GD2 + UDP | Golgi apparatus | 2.4.1.92 | B4GALNT1 | -
HMR_8186 | GD2 + UDP-galactose => GD1b + UDP | Golgi apparatus | 2.4.1.62 | ENSG00000206285 or B3GALT4 | -
HMR_8189 | CMP-N-acetylneuraminate + GD1b => CMP + GT1b | Golgi apparatus | 2.4.99.4 | ST3GAL1 or ST3GAL4 or ST3GAL2 | -
HMR_8178 | CMP-N-acetylneuraminate + GT1b => CMP + GQ1balpha | Golgi apparatus | 2.4.99.- | ST6GALNAC6 | -
HMR_8181 | CMP-N-acetylneuraminate + GT1b => CMP + GQ1b | Golgi apparatus | 2.4.99.- | ST8SIA5 | -
HMR_8226 | acetyl-CoA + GD3 => 9-O-acetylated-GD3 + CoA | Golgi apparatus | - | SLC33A1 | -
HMR_8190 | GM3 + UDP-N-acetyl-D-galactosamine => GM2 + UDP | Golgi apparatus | 2.4.1.92 | B4GALNT1 | -
HMR_8185 | GM2 + UDP-galactose => GM1 + UDP | Golgi apparatus | 2.4.1.62 | ENSG00000206285 or B3GALT4 | -
HMR_8188 | CMP-N-acetylneuraminate + GM1 => CMP + GD1a | Golgi apparatus | 2.4.99.4 | ST3GAL1 or ST3GAL4 or ST3GAL2 | -
HMR_8175 | CMP-N-acetylneuraminate + GD1a => CMP + GT1aalpha | Golgi apparatus | 2.4.99.- | ST6GALNAC6 | -
HMR_8182 | CMP-N-acetylneuraminate + GD1a => CMP + GT1a | Golgi apparatus | 2.4.99.- | ST8SIA5 | -
HMR_8197 | beta-GalNAc-globoside + UDP => globoside + UDP-N-acetyl-D-galactosamine | compartment l | - | - | -
HMR_8201 | alpha-GalNAc-globoside + UDP => globoside + UDP-N-acetyl-D-galactosamine | compartment l | 3.2.1.49 | NAGA | -
HMR_0786 | H2O + LacCer pool => galactose + glucosylceramide pool | compartment l | 3.2.1.23 | GLB1 | -
HMR_8206 | D-galactosyl-N-acylsphingosine + PAPS => PAP + sulfatide galactocerebroside | Golgi apparatus | 2.8.2.11 | GAL3ST1 | -
HMR_8209 | H2O + sulfatide galactocerebroside => D-galactosyl-N-acylsphingosine + sulfate | compartment l | - | ARSA | -
HMR_8210 | D-galactosyl-N-acylsphingosine + H2O => ceramide pool + galactose | compartment l | 3.2.1.46 | GALC | -
HMR_8211 | ceramide pool + H2O => fatty acid-LD-TG1 pool + sphingosine | compartment l | - | ASAH1 | -
HMR_8212 | digalactosylceramide + PAPS => digalactosylceramidesulfate + PAP | Golgi apparatus | 2.8.2.11 | GAL3ST1 | -
HMR_8217 | digalactosylceramide + H2O => D-galactosyl-N-acylsphingosine + galactose | compartment l | 3.2.1.22 | GLA | -
HMR_8224 | acetyl-CoA + GD3 => 9-O-acetylated-GD3 + CoA | cytosol | - | SLC33A1 | -
HMR_8227 | acetyl-CoA + GT3 => 9-O-acetylated-GT3 + CoA | cytosol | - | SLC33A1 | -
HMR_8233 | H2O + sphinganine-1-phosphate => Pi + sphinganine | endoplasmic reticulum | 3.1.3.- | SGPP1 | -
HMR_8235 | H2O + sphingosine-1-phosphate => Pi + sphingosine | endoplasmic reticulum | 3.1.3.- | SGPP1 | -
HMR_8237 | sphinganine-1-phosphate => ethanolamine-phosphate + hexadecanal | endoplasmic reticulum | 4.1.2.27 | SGPL1 | -
HMR_8238 | H2O + sphingosine-1-phosphate => ethanolamine-phosphate + palmitate | endoplasmic reticulum | 4.1.2.27 | SGPL1 | -
HMR_8248 | ceramide pool + UDP-glucose => glucosylceramide pool + UDP | endoplasmic reticulum | 2.4.1.80 | UGCG | -
HMR 0765 | glucosylceramide pool + UDP-galactose => LacCer pool + UDP | endoplasmic reticulum | 2.4.1.- | GLT8D1 or B4GALT7 or PIGV or PIGB or POMGNT1 or B4GALT1 or UGGT2 or GALNTL5 or GALNT7 or B4GALT2 or A4GNT or B4GALT6 or PIGZ or GLT8D2 or B4GALT4 or GCNT7 or STT3A or UGGT1 or B4GALNT3 or PIGM or OGT or GBGT1 or B3GNT7 or B4GALT5 or B4GALT3 or B3GALT2 or B3GALNT2 or POGLUT1 or STT3B or B4GALNT2 or MGAT5B or B3GNT2 or B3GALT1 or FUT9 or POFUT3 or QTGAL or B3GNT4 or B3GNT5 or B3GNT8 or B3GNT3 or FUT7 or B4GALNT4 or B3GALT5 or B3GLCT or ENSG00000189366 or FUT4 or POFUT4 or B3GNT6 or GLT6D1 or MGAT4D or GCNT2P1 or B3GNT9 or ALG1L2 or LOC100288842 | -
HMR_0733 | ceramide pool + CoA => acyl-CoA-LD-SM pool + sphingosine | Golgi apparatus | 3.5.1.23 | ASAH1 or ACER1 or ACER2 or ASAH2 | -
HMR_0735 | ceramide pool + PC-LD pool => 1,2-diacylglycerol-LD-TAG pool + SM pool | Golgi apparatus | 2.7.8.27 | SGMS2 or SGMS1 | -
HMR_8242 | H2O + SM pool => ceramide pool + phosphocholine | Golgi apparatus | 3.1.4.12 | SMPD3 | -

Subsystem: Sphingolipid metabolism